Fructose and mannose metabolism - Acetobacter pasteurianus IFO 3283-03
KEGG pathway apf00051
Organism: Acetobacter pasteurianus IFO 3283-03 (Prokaryotes > Bacteria > Alphaproteobacteria > Acetobacter)
Projected from a reference pathway through KEGG orthologs, so not all of it need apply to this organism.
Class: Metabolism > Carbohydrate metabolism

GDP-Man biosynthesis, Fru-6P => GDP-Man (module M01000, complete in this genome):
(1) D-Fructose 6-phosphate <=> D-Mannose 6-phosphate. D-Mannose 6-phosphate <=> D-Fructose 6-phosphate (R00772, EC 5.3.1.8). Catalysed by mannose-1-phosphate guanylyltransferase / mannose-6-phosphate isomerase: APA03_18380.
(2) D-Mannose 6-phosphate <=> D-Mannose 1-phosphate (R01818, EC 5.4.2.8). Catalysed by phosphomannomutase: APA03_11180.
(3) D-Mannose 1-phosphate => GDP-mannose. GTP + D-Mannose 1-phosphate <=> Diphosphate + GDP-mannose (R00885, EC 2.7.7.13). Catalysed by mannose-1-phosphate guanylyltransferase / mannose-6-phosphate isomerase: APA03_18380.

Further reactions:
D-Fructose => D-Fructose 6-phosphate. ATP + D-Fructose <=> ADP + D-Fructose 6-phosphate (R00760, EC 2.7.1.4). Catalysed by fructokinase: APA03_14900.
D-Fructose 1,6-bisphosphate => D-Fructose 6-phosphate. D-Fructose 1,6-bisphosphate + H2O <=> D-Fructose 6-phosphate + Orthophosphate (R00762, EC 3.1.3.11). Catalysed by fructose-1,6-bisphosphatase II / sedoheptulose-1,7-bisphosphatase: APA03_21350.
D-Fructose 1,6-bisphosphate <=> D-Glyceraldehyde 3-phosphate. D-Fructose 1,6-bisphosphate <=> Glycerone phosphate + D-Glyceraldehyde 3-phosphate (R01068, EC 4.1.2.13). Catalysed by fructose-bisphosphate aldolase, class I: APA03_02600.
D-Glyceraldehyde 3-phosphate <=> Glycerone phosphate (R01015, EC 5.3.1.1). Catalysed by triosephosphate isomerase (TIM): APA03_12250.
D-Fructose 1-phosphate <=> Glycerone phosphate + D-Glyceraldehyde (R02568, EC 4.1.2.13). Catalysed by fructose-bisphosphate aldolase, class I: APA03_02600.
Mannitol <=> D-Fructose. Mannitol + NAD+ <=> D-Fructose + NADH + H+ (R00868, EC 1.1.1.67). Catalysed by mannitol 2-dehydrogenase: APA03_10290.

Modules complete in this genome:
GDP-Man biosynthesis, Fru-6P => GDP-Man (M01000)
